One subsystem of Lactobacillus plantarum strain CIP104448 (Tjmoutinho/Lactobacillus), a genome-scale metabolic model of Lactiplantibacillus plantarum: 7 reactions and 6 genes.
The model file names no subsystems; reactions are grouped by the subsystem or pathway that their identifiers have in BiGG, VMH, KEGG or MetaCyc, so a group may be only a fragment of its pathway.

1. rxn04723, EC 1.2.1.-
   H2O + NAD + 3-Methylsalicylaldehyde ⇌ NADH + 2 H+ + 3-Methylsalicylate  (cytosol)
   Genes: 1590_._145_._peg_._1533

2. (2-naphthyl)methanol:NAD+ oxidoreductase, EC 1.1.1.1
   NAD + (2-Naphthyl)methanol ⇌ NADH + H+ + 2-Naphthaldehyde  (cytosol)
   Genes: 1590_._145_._peg_._1881 or 1590_._145_._peg_._2339 or 1590_._145_._peg_._2450 or 1590_._145_._peg_._654 or 1590_._145_._peg_._91

3. rxn04737, EC 1.2.1.-
   H2O + NAD + 2-Naphthaldehyde ⇌ NADH + 2 H+ + 2-Naphthoic acid  (cytosol)
   Genes: 1590_._145_._peg_._1533

4. salicylaldehyde:NAD+ oxidoreductase, EC 1.2.1.-, 1.2.1.65
   H2O + NAD + Salicylaldehyde ⇌ NADH + 2 H+ + SALC  (cytosol)
   Genes: 1590_._145_._peg_._1533

5. 1-hydroxymethylnaphthalene:NAD+ oxidoreductase, EC 1.1.1.1
   NAD + 1-Naphthalenemethanol ⇌ NADH + H+ + 1-Naphthaldehyde  (cytosol)
   Genes: 1590_._145_._peg_._1881 or 1590_._145_._peg_._2339 or 1590_._145_._peg_._2450 or 1590_._145_._peg_._654 or 1590_._145_._peg_._91

6. rxn04727, EC 1.2.1.-
   H2O + NAD + 1-Naphthaldehyde ⇌ NADH + 2 H+ + 1-Naphthoic acid  (cytosol)
   Genes: 1590_._145_._peg_._1533

7. rxn04744, EC 1.2.1.-
   H2O + NAD + 4-Hydroxymethylsalicylaldehyde ⇌ NADH + 2 H+ + 4-Hydroxymethylsalicylate  (cytosol)
   Genes: 1590_._145_._peg_._1533

Genes: 1590_._145_._peg_._1533, 1590_._145_._peg_._1881, 1590_._145_._peg_._2339, 1590_._145_._peg_._2450, 1590_._145_._peg_._654, 1590_._145_._peg_._91

Subsystem: Naphthalene degradation